Glycerophospholipid metabolism in Saccharomyces cerevisiae S288C (part 1 of 3)
Subsystem of Model Exported from COBRA Toolbox (hongzhonglu/yeast_GEM_multi_omics_analysis), a genome-scale metabolic model of Saccharomyces cerevisiae S288C. It holds 368 reactions and 23 genes.

1. choline kinase
   ATP + choline => ADP + choline phosphate + H+  (cytoplasm)
   Genes: CKI1

2. choline phosphate cytididyltransferase
   choline phosphate + CTP + H+ => CDP-choline + diphosphate  (cytoplasm)
   Genes: PCT1

3. ethanolamine kinase
   ATP + ethanolamine => ADP + H+ + O-phosphoethanolamine  (cytoplasm)
   Genes: EKI1 or CKI1

4. phosphoethanolamine cytidyltransferase
   CTP + H+ + O-phosphoethanolamine => CDP-ethanolamine + diphosphate  (cytoplasm)
   Genes: ECT1

5. glycerol-3-phosphate dehydrogenase (NAD)
   dihydroxyacetone phosphate + H+ + NADH => glycerol 3-phosphate + NAD  (cytoplasm)
   Genes: GPD1 or GPD2

6. glycerol-3-phosphate dehydrogenase (NAD)
   dihydroxyacetone phosphate + H+ + NADH => glycerol 3-phosphate + NAD  (cytoplasm)
   Genes: GPD2

7. acyl dhap reductase (16:0), ER membrane
   H+ + NADPH + acylglycerone phosphate (16:0) => NADP(+) + 1-acyl-sn-glycerol 3-phosphate (16:0)  (cytoplasm)
   Genes: AYR1

8. acyl dhap reductase (16:1), ER membrane
   H+ + NADPH + acylglycerone phosphate (16:1) => NADP(+) + 1-acyl-sn-glycerol 3-phosphate (16:1)  (cytoplasm)
   Genes: AYR1

9. acyl dhap reductase (18:0), ER membrane
   H+ + NADPH + acylglycerone phosphate (18:0) => NADP(+) + 1-acyl-sn-glycerol 3-phosphate (18:0)  (cytoplasm)
   Genes: AYR1

10. acyl dhap reductase (18:1), ER membrane
   H+ + NADPH + acylglycerone phosphate (18:1) => NADP(+) + 1-acyl-sn-glycerol 3-phosphate (18:1)  (cytoplasm)
   Genes: AYR1

11. acyl dhap reductase (16:0), lipid particle
   H+ + acylglycerone phosphate (16:0) + NADPH => 1-acyl-sn-glycerol 3-phosphate (16:0) + NADP(+)  (cytoplasm)
   Genes: AYR1

12. acyl dhap reductase (16:1), lipid particle
   H+ + acylglycerone phosphate (16:1) + NADPH => 1-acyl-sn-glycerol 3-phosphate (16:1) + NADP(+)  (cytoplasm)
   Genes: AYR1

13. acyl dhap reductase (18:0), lipid particle
   H+ + acylglycerone phosphate (18:0) + NADPH => 1-acyl-sn-glycerol 3-phosphate (18:0) + NADP(+)  (cytoplasm)
   Genes: AYR1

14. acyl dhap reductase (18:1), lipid particle
   H+ + acylglycerone phosphate (18:1) + NADPH => 1-acyl-sn-glycerol 3-phosphate (18:1) + NADP(+)  (cytoplasm)
   Genes: AYR1

15. CDP-diacylglycerol synthase (1-16:0, 2-16:1), ER membrane
   H+ + phosphatidate (1-16:0, 2-16:1) + CTP <=> diphosphate + CDP-diacylglycerol (1-16:0, 2-16:1)  (cytoplasm)
   Genes: CDS1

16. PS synthase (1-16:0, 2-16:1), ER membrane
   CDP-diacylglycerol (1-16:0, 2-16:1) + L-serine => 2 H+ + CMP + phosphatidyl-L-serine (1-16:0, 2-16:1)  (cytoplasm)
   Genes: CHO1
   Note: model.S(1281,1138) curated (PR #222)

17. CDP-diacylglycerol synthase (1-16:1, 2-16:1), ER membrane
   H+ + phosphatidate (1-16:1, 2-16:1) + CTP <=> diphosphate + CDP-diacylglycerol (1-16:1, 2-16:1)  (cytoplasm)
   Genes: CDS1

18. PS synthase (1-16:1, 2-16:1), ER membrane
   CDP-diacylglycerol (1-16:1, 2-16:1) + L-serine => 2 H+ + CMP + phosphatidyl-L-serine (1-16:1, 2-16:1)  (cytoplasm)
   Genes: CHO1
   Note: model.S(1281,1139) curated (PR #222)

19. CDP-diacylglycerol synthase (1-18:0, 2-16:1), ER membrane
   H+ + phosphatidate (1-18:0, 2-16:1) + CTP <=> diphosphate + CDP-diacylglycerol (1-18:0, 2-16:1)  (cytoplasm)
   Genes: CDS1

20. PS synthase (1-18:0, 2-16:1), ER membrane
   CDP-diacylglycerol (1-18:0, 2-16:1) + L-serine => 2 H+ + CMP + phosphatidyl-L-serine (1-18:0, 2-16:1)  (cytoplasm)
   Genes: CHO1
   Note: model.S(1281,1140) curated (PR #222)

21. CDP-diacylglycerol synthase (1-16:0, 2-18:1), ER membrane
   H+ + phosphatidate (1-16:0, 2-18:1) + CTP <=> diphosphate + CDP-diacylglycerol (1-16:0, 2-18:1)  (cytoplasm)
   Genes: CDS1

22. PS synthase (1-16:0, 2-18:1), ER membrane
   CDP-diacylglycerol (1-16:0, 2-18:1) + L-serine => 2 H+ + CMP + phosphatidyl-L-serine (1-16:0, 2-18:1)  (cytoplasm)
   Genes: CHO1
   Note: model.S(1281,1142) curated (PR #222)

23. CDP-diacylglycerol synthase (1-16:0, 2-18:1), mitochondrial membrane
   CTP + H+ + phosphatidate (1-16:0, 2-18:1) <=> diphosphate + CDP-diacylglycerol (1-16:0, 2-18:1)  (cytoplasm)
   Genes: CDS1

24. CL synthase (1-16:0, 2-18:1, 3-16:0, 4-16:1), mitochondrial membrane
   CDP-diacylglycerol (1-16:0, 2-18:1) + phosphatidylglycerol (1-16:0, 2-16:1) => 2 H+ + CMP + cardiolipin (1-16:0, 2-18:1, 3-16:0, 4-16:1)  (cytoplasm)
   Genes: CRD1
   Note: model.S(1588,1264) curated (PR #222)

25. CL (1-16:0, 2-18:1, 3-16:0, 4-16:1) phospholipase (1-position), mitochondrial membrane
   H2O + cardiolipin (1-16:0, 2-18:1, 3-16:0, 4-16:1) => H+ + palmitate + monolysocardiolipin (2-18:1, 3-16:0, 4-16:1)  (cytoplasm)
   Genes: CLD1

26. MLCL (2-18:1, 3-16:0, 4-16:1):PC (1-16:0, 2-16:1) acyltransferase, mitochondrial membrane
   monolysocardiolipin (2-18:1, 3-16:0, 4-16:1) + phosphatidylcholine (1-16:0, 2-16:1) <=> cardiolipin (1-16:1, 2-18:1, 3-16:0, 4-16:1) + 1-acylglycerophosphocholine (16:0)  (cytoplasm)
   Genes: TAZ1

27. CL (1-16:1, 2-18:1, 3-16:0, 4-16:1) phospholipase (3-position), mitochondrial membrane
   H2O + cardiolipin (1-16:1, 2-18:1, 3-16:0, 4-16:1) => H+ + palmitate + monolysocardiolipin (1-16:1, 2-18:1, 4-16:1)  (cytoplasm)
   Genes: CLD1

28. MLCL (1-16:1, 2-18:1, 4-16:1):PC (1-16:0, 2-16:1) acyltransferase, mitochondrial membrane
   monolysocardiolipin (1-16:1, 2-18:1, 4-16:1) + phosphatidylcholine (1-16:0, 2-16:1) <=> cardiolipin (1-16:1, 2-18:1, 3-16:1, 4-16:1) + 1-acylglycerophosphocholine (16:0)  (cytoplasm)
   Genes: TAZ1

29. MLCL (2-18:1, 3-16:1, 4-16:1):PC (1-16:0, 2-16:1) acyltransferase, mitochondrial membrane
   monolysocardiolipin (2-18:1, 3-16:1, 4-16:1) + phosphatidylcholine (1-16:0, 2-16:1) <=> cardiolipin (1-16:1, 2-18:1, 3-16:1, 4-16:1) + 1-acylglycerophosphocholine (16:0)  (cytoplasm)
   Genes: TAZ1

30. MLCL (2-18:1, 3-16:1, 4-16:1):PC (1-16:1, 2-16:1) acyltransferase, mitochondrial membrane
   monolysocardiolipin (2-18:1, 3-16:1, 4-16:1) + phosphatidylcholine (1-16:1, 2-16:1) <=> cardiolipin (1-16:1, 2-18:1, 3-16:1, 4-16:1) + 1-acylglycerophosphocholine (16:1)  (cytoplasm)
   Genes: TAZ1

31. MLCL (2-18:1, 3-16:1, 4-16:1):PC (1-18:0, 2-16:1) acyltransferase, mitochondrial membrane
   monolysocardiolipin (2-18:1, 3-16:1, 4-16:1) + phosphatidylcholine (1-18:0, 2-16:1) <=> cardiolipin (1-16:1, 2-18:1, 3-16:1, 4-16:1) + 1-acylglycerophosphocholine (18:0)  (cytoplasm)
   Genes: TAZ1

32. MLCL (2-18:1, 3-16:1, 4-16:1):PC (1-18:1, 2-16:1) acyltransferase, mitochondrial membrane
   monolysocardiolipin (2-18:1, 3-16:1, 4-16:1) + phosphatidylcholine (1-18:1, 2-16:1) <=> cardiolipin (1-16:1, 2-18:1, 3-16:1, 4-16:1) + 1-acylglycerophosphocholine (18:1)  (cytoplasm)
   Genes: TAZ1

33. MLCL (1-16:1, 2-18:1, 4-16:1):PC (1-16:1, 2-16:1) acyltransferase, mitochondrial membrane
   monolysocardiolipin (1-16:1, 2-18:1, 4-16:1) + phosphatidylcholine (1-16:1, 2-16:1) <=> cardiolipin (1-16:1, 2-18:1, 3-16:1, 4-16:1) + 1-acylglycerophosphocholine (16:1)  (cytoplasm)
   Genes: TAZ1

34. MLCL (1-16:1, 2-18:1, 4-16:1):PC (1-18:0, 2-16:1) acyltransferase, mitochondrial membrane
   monolysocardiolipin (1-16:1, 2-18:1, 4-16:1) + phosphatidylcholine (1-18:0, 2-16:1) <=> cardiolipin (1-16:1, 2-18:1, 3-16:1, 4-16:1) + 1-acylglycerophosphocholine (18:0)  (cytoplasm)
   Genes: TAZ1

35. MLCL (1-16:1, 2-18:1, 4-16:1):PC (1-18:1, 2-16:1) acyltransferase, mitochondrial membrane
   monolysocardiolipin (1-16:1, 2-18:1, 4-16:1) + phosphatidylcholine (1-18:1, 2-16:1) <=> cardiolipin (1-16:1, 2-18:1, 3-16:1, 4-16:1) + 1-acylglycerophosphocholine (18:1)  (cytoplasm)
   Genes: TAZ1

36. MLCL (2-16:1, 3-16:0, 4-16:1):PC (1-18:1, 2-16:1) acyltransferase, mitochondrial membrane
   monolysocardiolipin (2-16:1, 3-16:0, 4-16:1) + phosphatidylcholine (1-18:1, 2-16:1) <=> cardiolipin (1-16:1, 2-16:1, 3-16:0, 4-16:1) + 1-acylglycerophosphocholine (18:1)  (cytoplasm)
   Genes: TAZ1

37. MLCL (2-16:1, 3-16:0, 4-16:1):PC (1-16:0, 2-16:1) acyltransferase, mitochondrial membrane
   monolysocardiolipin (2-16:1, 3-16:0, 4-16:1) + phosphatidylcholine (1-16:0, 2-16:1) <=> cardiolipin (1-16:1, 2-16:1, 3-16:0, 4-16:1) + 1-acylglycerophosphocholine (16:0)  (cytoplasm)
   Genes: TAZ1

38. MLCL (2-16:1, 3-16:0, 4-16:1):PC (1-16:1, 2-16:1) acyltransferase, mitochondrial membrane
   monolysocardiolipin (2-16:1, 3-16:0, 4-16:1) + phosphatidylcholine (1-16:1, 2-16:1) <=> cardiolipin (1-16:1, 2-16:1, 3-16:0, 4-16:1) + 1-acylglycerophosphocholine (16:1)  (cytoplasm)
   Genes: TAZ1

39. MLCL (2-16:1, 3-16:0, 4-16:1):PC (1-18:0, 2-16:1) acyltransferase, mitochondrial membrane
   monolysocardiolipin (2-16:1, 3-16:0, 4-16:1) + phosphatidylcholine (1-18:0, 2-16:1) <=> cardiolipin (1-16:1, 2-16:1, 3-16:0, 4-16:1) + 1-acylglycerophosphocholine (18:0)  (cytoplasm)
   Genes: TAZ1

40. MLCL (2-16:1, 3-16:0, 4-16:1):PC (1-18:0, 2-18:1) acyltransferase, mitochondrial membrane
   monolysocardiolipin (2-16:1, 3-16:0, 4-16:1) + phosphatidylcholine (1-18:0, 2-18:1) <=> cardiolipin (1-18:1, 2-16:1, 3-16:0, 4-16:1) + 1-acylglycerophosphocholine (18:0)  (cytoplasm)
   Genes: TAZ1

41. MLCL (2-16:1, 3-16:0, 4-16:1):PC (1-16:0, 2-18:1) acyltransferase, mitochondrial membrane
   monolysocardiolipin (2-16:1, 3-16:0, 4-16:1) + phosphatidylcholine (1-16:0, 2-18:1) <=> cardiolipin (1-18:1, 2-16:1, 3-16:0, 4-16:1) + 1-acylglycerophosphocholine (16:0)  (cytoplasm)
   Genes: TAZ1

42. MLCL (2-16:1, 3-16:0, 4-16:1):PC (1-16:1, 2-18:1) acyltransferase, mitochondrial membrane
   monolysocardiolipin (2-16:1, 3-16:0, 4-16:1) + phosphatidylcholine (1-16:1, 2-18:1) <=> cardiolipin (1-18:1, 2-16:1, 3-16:0, 4-16:1) + 1-acylglycerophosphocholine (16:1)  (cytoplasm)
   Genes: TAZ1

43. MLCL (2-16:1, 3-16:0, 4-16:1):PC (1-18:1, 2-18:1) acyltransferase, mitochondrial membrane
   monolysocardiolipin (2-16:1, 3-16:0, 4-16:1) + phosphatidylcholine (1-18:1, 2-18:1) <=> cardiolipin (1-18:1, 2-16:1, 3-16:0, 4-16:1) + 1-acylglycerophosphocholine (18:1)  (cytoplasm)
   Genes: TAZ1

44. MLCL (2-16:1, 3-16:1, 4-16:1):PC (1-18:1, 2-16:1) acyltransferase, mitochondrial membrane
   monolysocardiolipin (2-16:1, 3-16:1, 4-16:1) + phosphatidylcholine (1-18:1, 2-16:1) <=> cardiolipin (1-16:1, 2-16:1, 3-16:1, 4-16:1) + 1-acylglycerophosphocholine (18:1)  (cytoplasm)
   Genes: TAZ1

45. MLCL (2-16:1, 3-16:1, 4-16:1):PC (1-16:0, 2-16:1) acyltransferase, mitochondrial membrane
   monolysocardiolipin (2-16:1, 3-16:1, 4-16:1) + phosphatidylcholine (1-16:0, 2-16:1) <=> cardiolipin (1-16:1, 2-16:1, 3-16:1, 4-16:1) + 1-acylglycerophosphocholine (16:0)  (cytoplasm)
   Genes: TAZ1

46. MLCL (2-16:1, 3-16:1, 4-16:1):PC (1-16:1, 2-16:1) acyltransferase, mitochondrial membrane
   monolysocardiolipin (2-16:1, 3-16:1, 4-16:1) + phosphatidylcholine (1-16:1, 2-16:1) <=> cardiolipin (1-16:1, 2-16:1, 3-16:1, 4-16:1) + 1-acylglycerophosphocholine (16:1)  (cytoplasm)
   Genes: TAZ1

47. MLCL (2-16:1, 3-16:1, 4-16:1):PC (1-18:0, 2-16:1) acyltransferase, mitochondrial membrane
   monolysocardiolipin (2-16:1, 3-16:1, 4-16:1) + phosphatidylcholine (1-18:0, 2-16:1) <=> cardiolipin (1-16:1, 2-16:1, 3-16:1, 4-16:1) + 1-acylglycerophosphocholine (18:0)  (cytoplasm)
   Genes: TAZ1

48. MLCL (1-16:1, 2-16:1, 4-16:1):PC (1-16:0, 2-16:1) acyltransferase, mitochondrial membrane
   monolysocardiolipin (1-16:1, 2-16:1, 4-16:1) + phosphatidylcholine (1-16:0, 2-16:1) <=> cardiolipin (1-16:1, 2-16:1, 3-16:1, 4-16:1) + 1-acylglycerophosphocholine (16:0)  (cytoplasm)
   Genes: TAZ1

49. MLCL (1-16:1, 2-16:1, 4-16:1):PC (1-16:1, 2-16:1) acyltransferase, mitochondrial membrane
   monolysocardiolipin (1-16:1, 2-16:1, 4-16:1) + phosphatidylcholine (1-16:1, 2-16:1) <=> cardiolipin (1-16:1, 2-16:1, 3-16:1, 4-16:1) + 1-acylglycerophosphocholine (16:1)  (cytoplasm)
   Genes: TAZ1

50. MLCL (1-16:1, 2-16:1, 4-16:1):PC (1-18:0, 2-16:1) acyltransferase, mitochondrial membrane
   monolysocardiolipin (1-16:1, 2-16:1, 4-16:1) + phosphatidylcholine (1-18:0, 2-16:1) <=> cardiolipin (1-16:1, 2-16:1, 3-16:1, 4-16:1) + 1-acylglycerophosphocholine (18:0)  (cytoplasm)
   Genes: TAZ1

51. MLCL (1-16:1, 2-16:1, 4-16:1):PC (1-18:1, 2-16:1) acyltransferase, mitochondrial membrane
   monolysocardiolipin (1-16:1, 2-16:1, 4-16:1) + phosphatidylcholine (1-18:1, 2-16:1) <=> cardiolipin (1-16:1, 2-16:1, 3-16:1, 4-16:1) + 1-acylglycerophosphocholine (18:1)  (cytoplasm)
   Genes: TAZ1

52. MLCL (2-16:1, 3-16:1, 4-16:1):PC (1-18:1, 2-18:1) acyltransferase, mitochondrial membrane
   monolysocardiolipin (2-16:1, 3-16:1, 4-16:1) + phosphatidylcholine (1-18:1, 2-18:1) <=> cardiolipin (1-18:1, 2-16:1, 3-16:1, 4-16:1) + 1-acylglycerophosphocholine (18:1)  (cytoplasm)
   Genes: TAZ1

53. MLCL (2-16:1, 3-16:1, 4-16:1):PC (1-16:0, 2-18:1) acyltransferase, mitochondrial membrane
   monolysocardiolipin (2-16:1, 3-16:1, 4-16:1) + phosphatidylcholine (1-16:0, 2-18:1) <=> cardiolipin (1-18:1, 2-16:1, 3-16:1, 4-16:1) + 1-acylglycerophosphocholine (16:0)  (cytoplasm)
   Genes: TAZ1

54. MLCL (2-16:1, 3-16:1, 4-16:1):PC (1-16:1, 2-18:1) acyltransferase, mitochondrial membrane
   monolysocardiolipin (2-16:1, 3-16:1, 4-16:1) + phosphatidylcholine (1-16:1, 2-18:1) <=> cardiolipin (1-18:1, 2-16:1, 3-16:1, 4-16:1) + 1-acylglycerophosphocholine (16:1)  (cytoplasm)
   Genes: TAZ1

55. MLCL (2-16:1, 3-16:1, 4-16:1):PC (1-18:0, 2-18:1) acyltransferase, mitochondrial membrane
   monolysocardiolipin (2-16:1, 3-16:1, 4-16:1) + phosphatidylcholine (1-18:0, 2-18:1) <=> cardiolipin (1-18:1, 2-16:1, 3-16:1, 4-16:1) + 1-acylglycerophosphocholine (18:0)  (cytoplasm)
   Genes: TAZ1

56. MLCL (1-18:1, 2-16:1, 4-16:1):PC (1-16:0, 2-16:1) acyltransferase, mitochondrial membrane
   monolysocardiolipin (1-18:1, 2-16:1, 4-16:1) + phosphatidylcholine (1-16:0, 2-16:1) <=> cardiolipin (1-18:1, 2-16:1, 3-16:1, 4-16:1) + 1-acylglycerophosphocholine (16:0)  (cytoplasm)
   Genes: TAZ1

57. MLCL (1-18:1, 2-16:1, 4-16:1):PC (1-16:1, 2-16:1) acyltransferase, mitochondrial membrane
   monolysocardiolipin (1-18:1, 2-16:1, 4-16:1) + phosphatidylcholine (1-16:1, 2-16:1) <=> cardiolipin (1-18:1, 2-16:1, 3-16:1, 4-16:1) + 1-acylglycerophosphocholine (16:1)  (cytoplasm)
   Genes: TAZ1

58. MLCL (1-18:1, 2-16:1, 4-16:1):PC (1-18:0, 2-16:1) acyltransferase, mitochondrial membrane
   monolysocardiolipin (1-18:1, 2-16:1, 4-16:1) + phosphatidylcholine (1-18:0, 2-16:1) <=> cardiolipin (1-18:1, 2-16:1, 3-16:1, 4-16:1) + 1-acylglycerophosphocholine (18:0)  (cytoplasm)
   Genes: TAZ1

59. MLCL (1-18:1, 2-16:1, 4-16:1):PC (1-18:1, 2-16:1) acyltransferase, mitochondrial membrane
   monolysocardiolipin (1-18:1, 2-16:1, 4-16:1) + phosphatidylcholine (1-18:1, 2-16:1) <=> cardiolipin (1-18:1, 2-16:1, 3-16:1, 4-16:1) + 1-acylglycerophosphocholine (18:1)  (cytoplasm)
   Genes: TAZ1

60. MLCL (2-16:1, 3-18:0, 4-16:1):PC (1-18:1, 2-16:1) acyltransferase, mitochondrial membrane
   monolysocardiolipin (2-16:1, 3-18:0, 4-16:1) + phosphatidylcholine (1-18:1, 2-16:1) <=> cardiolipin (1-16:1, 2-16:1, 3-18:0, 4-16:1) + 1-acylglycerophosphocholine (18:1)  (cytoplasm)
   Genes: TAZ1

61. MLCL (2-16:1, 3-18:0, 4-16:1):PC (1-16:0, 2-16:1) acyltransferase, mitochondrial membrane
   monolysocardiolipin (2-16:1, 3-18:0, 4-16:1) + phosphatidylcholine (1-16:0, 2-16:1) <=> cardiolipin (1-16:1, 2-16:1, 3-18:0, 4-16:1) + 1-acylglycerophosphocholine (16:0)  (cytoplasm)
   Genes: TAZ1

62. MLCL (2-16:1, 3-18:0, 4-16:1):PC (1-16:1, 2-16:1) acyltransferase, mitochondrial membrane
   monolysocardiolipin (2-16:1, 3-18:0, 4-16:1) + phosphatidylcholine (1-16:1, 2-16:1) <=> cardiolipin (1-16:1, 2-16:1, 3-18:0, 4-16:1) + 1-acylglycerophosphocholine (16:1)  (cytoplasm)
   Genes: TAZ1

63. MLCL (2-16:1, 3-18:0, 4-16:1):PC (1-18:0, 2-16:1) acyltransferase, mitochondrial membrane
   monolysocardiolipin (2-16:1, 3-18:0, 4-16:1) + phosphatidylcholine (1-18:0, 2-16:1) <=> cardiolipin (1-16:1, 2-16:1, 3-18:0, 4-16:1) + 1-acylglycerophosphocholine (18:0)  (cytoplasm)
   Genes: TAZ1

64. MLCL (2-16:1, 3-18:0, 4-16:1):PC (1-18:0, 2-18:1) acyltransferase, mitochondrial membrane
   monolysocardiolipin (2-16:1, 3-18:0, 4-16:1) + phosphatidylcholine (1-18:0, 2-18:1) <=> cardiolipin (1-18:1, 2-16:1, 3-18:0, 4-16:1) + 1-acylglycerophosphocholine (18:0)  (cytoplasm)
   Genes: TAZ1

65. MLCL (2-16:1, 3-18:0, 4-16:1):PC (1-16:0, 2-18:1) acyltransferase, mitochondrial membrane
   monolysocardiolipin (2-16:1, 3-18:0, 4-16:1) + phosphatidylcholine (1-16:0, 2-18:1) <=> cardiolipin (1-18:1, 2-16:1, 3-18:0, 4-16:1) + 1-acylglycerophosphocholine (16:0)  (cytoplasm)
   Genes: TAZ1

66. MLCL (2-16:1, 3-18:0, 4-16:1):PC (1-16:1, 2-18:1) acyltransferase, mitochondrial membrane
   monolysocardiolipin (2-16:1, 3-18:0, 4-16:1) + phosphatidylcholine (1-16:1, 2-18:1) <=> cardiolipin (1-18:1, 2-16:1, 3-18:0, 4-16:1) + 1-acylglycerophosphocholine (16:1)  (cytoplasm)
   Genes: TAZ1

67. MLCL (2-16:1, 3-18:0, 4-16:1):PC (1-18:1, 2-18:1) acyltransferase, mitochondrial membrane
   monolysocardiolipin (2-16:1, 3-18:0, 4-16:1) + phosphatidylcholine (1-18:1, 2-18:1) <=> cardiolipin (1-18:1, 2-16:1, 3-18:0, 4-16:1) + 1-acylglycerophosphocholine (18:1)  (cytoplasm)
   Genes: TAZ1

68. MLCL (2-16:1, 3-18:1, 4-16:1):PC (1-18:1, 2-16:1) acyltransferase, mitochondrial membrane
   monolysocardiolipin (2-16:1, 3-18:1, 4-16:1) + phosphatidylcholine (1-18:1, 2-16:1) <=> cardiolipin (1-16:1, 2-16:1, 3-18:1, 4-16:1) + 1-acylglycerophosphocholine (18:1)  (cytoplasm)
   Genes: TAZ1

69. MLCL (2-16:1, 3-18:1, 4-16:1):PC (1-16:0, 2-16:1) acyltransferase, mitochondrial membrane
   monolysocardiolipin (2-16:1, 3-18:1, 4-16:1) + phosphatidylcholine (1-16:0, 2-16:1) <=> cardiolipin (1-16:1, 2-16:1, 3-18:1, 4-16:1) + 1-acylglycerophosphocholine (16:0)  (cytoplasm)
   Genes: TAZ1

70. MLCL (2-16:1, 3-18:1, 4-16:1):PC (1-16:1, 2-16:1) acyltransferase, mitochondrial membrane
   monolysocardiolipin (2-16:1, 3-18:1, 4-16:1) + phosphatidylcholine (1-16:1, 2-16:1) <=> cardiolipin (1-16:1, 2-16:1, 3-18:1, 4-16:1) + 1-acylglycerophosphocholine (16:1)  (cytoplasm)
   Genes: TAZ1

71. MLCL (2-16:1, 3-18:1, 4-16:1):PC (1-18:0, 2-16:1) acyltransferase, mitochondrial membrane
   monolysocardiolipin (2-16:1, 3-18:1, 4-16:1) + phosphatidylcholine (1-18:0, 2-16:1) <=> cardiolipin (1-16:1, 2-16:1, 3-18:1, 4-16:1) + 1-acylglycerophosphocholine (18:0)  (cytoplasm)
   Genes: TAZ1

72. MLCL (1-16:1, 2-16:1, 4-16:1):PC (1-16:0, 2-18:1) acyltransferase, mitochondrial membrane
   monolysocardiolipin (1-16:1, 2-16:1, 4-16:1) + phosphatidylcholine (1-16:0, 2-18:1) <=> cardiolipin (1-16:1, 2-16:1, 3-18:1, 4-16:1) + 1-acylglycerophosphocholine (16:0)  (cytoplasm)
   Genes: TAZ1

73. MLCL (1-16:1, 2-16:1, 4-16:1):PC (1-16:1, 2-18:1) acyltransferase, mitochondrial membrane
   monolysocardiolipin (1-16:1, 2-16:1, 4-16:1) + phosphatidylcholine (1-16:1, 2-18:1) <=> cardiolipin (1-16:1, 2-16:1, 3-18:1, 4-16:1) + 1-acylglycerophosphocholine (16:1)  (cytoplasm)
   Genes: TAZ1

74. MLCL (1-16:1, 2-16:1, 4-16:1):PC (1-18:0, 2-18:1) acyltransferase, mitochondrial membrane
   monolysocardiolipin (1-16:1, 2-16:1, 4-16:1) + phosphatidylcholine (1-18:0, 2-18:1) <=> cardiolipin (1-16:1, 2-16:1, 3-18:1, 4-16:1) + 1-acylglycerophosphocholine (18:0)  (cytoplasm)
   Genes: TAZ1

75. MLCL (1-16:1, 2-16:1, 4-16:1):PC (1-18:1, 2-18:1) acyltransferase, mitochondrial membrane
   monolysocardiolipin (1-16:1, 2-16:1, 4-16:1) + phosphatidylcholine (1-18:1, 2-18:1) <=> cardiolipin (1-16:1, 2-16:1, 3-18:1, 4-16:1) + 1-acylglycerophosphocholine (18:1)  (cytoplasm)
   Genes: TAZ1

76. MLCL (2-16:1, 3-18:1, 4-16:1):PC (1-18:1, 2-18:1) acyltransferase, mitochondrial membrane
   monolysocardiolipin (2-16:1, 3-18:1, 4-16:1) + phosphatidylcholine (1-18:1, 2-18:1) <=> cardiolipin (1-18:1, 2-16:1, 3-18:1, 4-16:1) + 1-acylglycerophosphocholine (18:1)  (cytoplasm)
   Genes: TAZ1

77. MLCL (2-16:1, 3-18:1, 4-16:1):PC (1-16:0, 2-18:1) acyltransferase, mitochondrial membrane
   monolysocardiolipin (2-16:1, 3-18:1, 4-16:1) + phosphatidylcholine (1-16:0, 2-18:1) <=> cardiolipin (1-18:1, 2-16:1, 3-18:1, 4-16:1) + 1-acylglycerophosphocholine (16:0)  (cytoplasm)
   Genes: TAZ1

78. MLCL (2-16:1, 3-18:1, 4-16:1):PC (1-16:1, 2-18:1) acyltransferase, mitochondrial membrane
   monolysocardiolipin (2-16:1, 3-18:1, 4-16:1) + phosphatidylcholine (1-16:1, 2-18:1) <=> cardiolipin (1-18:1, 2-16:1, 3-18:1, 4-16:1) + 1-acylglycerophosphocholine (16:1)  (cytoplasm)
   Genes: TAZ1

79. MLCL (2-16:1, 3-18:1, 4-16:1):PC (1-18:0, 2-18:1) acyltransferase, mitochondrial membrane
   monolysocardiolipin (2-16:1, 3-18:1, 4-16:1) + phosphatidylcholine (1-18:0, 2-18:1) <=> cardiolipin (1-18:1, 2-16:1, 3-18:1, 4-16:1) + 1-acylglycerophosphocholine (18:0)  (cytoplasm)
   Genes: TAZ1

80. MLCL (1-18:1, 2-16:1, 4-16:1):PC (1-16:0, 2-18:1) acyltransferase, mitochondrial membrane
   monolysocardiolipin (1-18:1, 2-16:1, 4-16:1) + phosphatidylcholine (1-16:0, 2-18:1) <=> cardiolipin (1-18:1, 2-16:1, 3-18:1, 4-16:1) + 1-acylglycerophosphocholine (16:0)  (cytoplasm)
   Genes: TAZ1

81. MLCL (1-18:1, 2-16:1, 4-16:1):PC (1-16:1, 2-18:1) acyltransferase, mitochondrial membrane
   monolysocardiolipin (1-18:1, 2-16:1, 4-16:1) + phosphatidylcholine (1-16:1, 2-18:1) <=> cardiolipin (1-18:1, 2-16:1, 3-18:1, 4-16:1) + 1-acylglycerophosphocholine (16:1)  (cytoplasm)
   Genes: TAZ1

82. MLCL (1-18:1, 2-16:1, 4-16:1):PC (1-18:0, 2-18:1) acyltransferase, mitochondrial membrane
   monolysocardiolipin (1-18:1, 2-16:1, 4-16:1) + phosphatidylcholine (1-18:0, 2-18:1) <=> cardiolipin (1-18:1, 2-16:1, 3-18:1, 4-16:1) + 1-acylglycerophosphocholine (18:0)  (cytoplasm)
   Genes: TAZ1

83. MLCL (1-18:1, 2-16:1, 4-16:1):PC (1-18:1, 2-18:1) acyltransferase, mitochondrial membrane
   monolysocardiolipin (1-18:1, 2-16:1, 4-16:1) + phosphatidylcholine (1-18:1, 2-18:1) <=> cardiolipin (1-18:1, 2-16:1, 3-18:1, 4-16:1) + 1-acylglycerophosphocholine (18:1)  (cytoplasm)
   Genes: TAZ1

84. MLCL (2-16:1, 3-16:0, 4-18:1):PC (1-18:1, 2-16:1) acyltransferase, mitochondrial membrane
   monolysocardiolipin (2-16:1, 3-16:0, 4-18:1) + phosphatidylcholine (1-18:1, 2-16:1) <=> cardiolipin (1-16:1, 2-16:1, 3-16:0, 4-18:1) + 1-acylglycerophosphocholine (18:1)  (cytoplasm)
   Genes: TAZ1

85. MLCL (2-16:1, 3-16:0, 4-18:1):PC (1-16:0, 2-16:1) acyltransferase, mitochondrial membrane
   monolysocardiolipin (2-16:1, 3-16:0, 4-18:1) + phosphatidylcholine (1-16:0, 2-16:1) <=> cardiolipin (1-16:1, 2-16:1, 3-16:0, 4-18:1) + 1-acylglycerophosphocholine (16:0)  (cytoplasm)
   Genes: TAZ1

86. MLCL (2-16:1, 3-16:0, 4-18:1):PC (1-16:1, 2-16:1) acyltransferase, mitochondrial membrane
   monolysocardiolipin (2-16:1, 3-16:0, 4-18:1) + phosphatidylcholine (1-16:1, 2-16:1) <=> cardiolipin (1-16:1, 2-16:1, 3-16:0, 4-18:1) + 1-acylglycerophosphocholine (16:1)  (cytoplasm)
   Genes: TAZ1

87. MLCL (2-16:1, 3-16:0, 4-18:1):PC (1-18:0, 2-16:1) acyltransferase, mitochondrial membrane
   monolysocardiolipin (2-16:1, 3-16:0, 4-18:1) + phosphatidylcholine (1-18:0, 2-16:1) <=> cardiolipin (1-16:1, 2-16:1, 3-16:0, 4-18:1) + 1-acylglycerophosphocholine (18:0)  (cytoplasm)
   Genes: TAZ1

88. MLCL (2-16:1, 3-16:0, 4-18:1):PC (1-18:0, 2-18:1) acyltransferase, mitochondrial membrane
   monolysocardiolipin (2-16:1, 3-16:0, 4-18:1) + phosphatidylcholine (1-18:0, 2-18:1) <=> cardiolipin (1-18:1, 2-16:1, 3-16:0, 4-18:1) + 1-acylglycerophosphocholine (18:0)  (cytoplasm)
   Genes: TAZ1

89. CL (1-18:1, 2-16:1, 3-16:0, 4-18:1) phospholipase (3-position), mitochondrial membrane
   H2O + cardiolipin (1-18:1, 2-16:1, 3-16:0, 4-18:1) => H+ + palmitate + monolysocardiolipin (1-18:1, 2-16:1, 4-18:1)  (cytoplasm)
   Genes: CLD1

90. MLCL (1-18:1, 2-16:1, 4-18:1):PC (1-16:0, 2-16:1) acyltransferase, mitochondrial membrane
   monolysocardiolipin (1-18:1, 2-16:1, 4-18:1) + phosphatidylcholine (1-16:0, 2-16:1) <=> cardiolipin (1-18:1, 2-16:1, 3-16:1, 4-18:1) + 1-acylglycerophosphocholine (16:0)  (cytoplasm)
   Genes: TAZ1

91. MLCL (2-16:1, 3-16:1, 4-18:1):PC (1-16:0, 2-18:1) acyltransferase, mitochondrial membrane
   monolysocardiolipin (2-16:1, 3-16:1, 4-18:1) + phosphatidylcholine (1-16:0, 2-18:1) <=> cardiolipin (1-18:1, 2-16:1, 3-16:1, 4-18:1) + 1-acylglycerophosphocholine (16:0)  (cytoplasm)
   Genes: TAZ1

92. MLCL (2-16:1, 3-16:1, 4-18:1):PC (1-16:1, 2-18:1) acyltransferase, mitochondrial membrane
   monolysocardiolipin (2-16:1, 3-16:1, 4-18:1) + phosphatidylcholine (1-16:1, 2-18:1) <=> cardiolipin (1-18:1, 2-16:1, 3-16:1, 4-18:1) + 1-acylglycerophosphocholine (16:1)  (cytoplasm)
   Genes: TAZ1

93. MLCL (2-16:1, 3-16:1, 4-18:1):PC (1-18:0, 2-18:1) acyltransferase, mitochondrial membrane
   monolysocardiolipin (2-16:1, 3-16:1, 4-18:1) + phosphatidylcholine (1-18:0, 2-18:1) <=> cardiolipin (1-18:1, 2-16:1, 3-16:1, 4-18:1) + 1-acylglycerophosphocholine (18:0)  (cytoplasm)
   Genes: TAZ1

94. MLCL (2-16:1, 3-16:1, 4-18:1):PC (1-18:1, 2-18:1) acyltransferase, mitochondrial membrane
   monolysocardiolipin (2-16:1, 3-16:1, 4-18:1) + phosphatidylcholine (1-18:1, 2-18:1) <=> cardiolipin (1-18:1, 2-16:1, 3-16:1, 4-18:1) + 1-acylglycerophosphocholine (18:1)  (cytoplasm)
   Genes: TAZ1

95. MLCL (1-18:1, 2-16:1, 4-18:1):PC (1-16:1, 2-16:1) acyltransferase, mitochondrial membrane
   monolysocardiolipin (1-18:1, 2-16:1, 4-18:1) + phosphatidylcholine (1-16:1, 2-16:1) <=> cardiolipin (1-18:1, 2-16:1, 3-16:1, 4-18:1) + 1-acylglycerophosphocholine (16:1)  (cytoplasm)
   Genes: TAZ1

96. MLCL (1-18:1, 2-16:1, 4-18:1):PC (1-18:0, 2-16:1) acyltransferase, mitochondrial membrane
   monolysocardiolipin (1-18:1, 2-16:1, 4-18:1) + phosphatidylcholine (1-18:0, 2-16:1) <=> cardiolipin (1-18:1, 2-16:1, 3-16:1, 4-18:1) + 1-acylglycerophosphocholine (18:0)  (cytoplasm)
   Genes: TAZ1

97. MLCL (1-18:1, 2-16:1, 4-18:1):PC (1-18:1, 2-16:1) acyltransferase, mitochondrial membrane
   monolysocardiolipin (1-18:1, 2-16:1, 4-18:1) + phosphatidylcholine (1-18:1, 2-16:1) <=> cardiolipin (1-18:1, 2-16:1, 3-16:1, 4-18:1) + 1-acylglycerophosphocholine (18:1)  (cytoplasm)
   Genes: TAZ1

98. MLCL (2-16:1, 3-16:0, 4-18:1):PC (1-18:1, 2-18:1) acyltransferase, mitochondrial membrane
   monolysocardiolipin (2-16:1, 3-16:0, 4-18:1) + phosphatidylcholine (1-18:1, 2-18:1) <=> cardiolipin (1-18:1, 2-16:1, 3-16:0, 4-18:1) + 1-acylglycerophosphocholine (18:1)  (cytoplasm)
   Genes: TAZ1

99. MLCL (2-16:1, 3-16:0, 4-18:1):PC (1-16:0, 2-18:1) acyltransferase, mitochondrial membrane
   monolysocardiolipin (2-16:1, 3-16:0, 4-18:1) + phosphatidylcholine (1-16:0, 2-18:1) <=> cardiolipin (1-18:1, 2-16:1, 3-16:0, 4-18:1) + 1-acylglycerophosphocholine (16:0)  (cytoplasm)
   Genes: TAZ1

100. MLCL (2-16:1, 3-16:0, 4-18:1):PC (1-16:1, 2-18:1) acyltransferase, mitochondrial membrane
   monolysocardiolipin (2-16:1, 3-16:0, 4-18:1) + phosphatidylcholine (1-16:1, 2-18:1) <=> cardiolipin (1-18:1, 2-16:1, 3-16:0, 4-18:1) + 1-acylglycerophosphocholine (16:1)  (cytoplasm)
   Genes: TAZ1

101. MLCL (2-16:1, 3-16:1, 4-18:1):PC (1-16:1, 2-16:1) acyltransferase, mitochondrial membrane
   monolysocardiolipin (2-16:1, 3-16:1, 4-18:1) + phosphatidylcholine (1-16:1, 2-16:1) <=> cardiolipin (1-16:1, 2-16:1, 3-16:1, 4-18:1) + 1-acylglycerophosphocholine (16:1)  (cytoplasm)
   Genes: TAZ1

102. MLCL (2-16:1, 3-16:1, 4-18:1):PC (1-16:0, 2-16:1) acyltransferase, mitochondrial membrane
   monolysocardiolipin (2-16:1, 3-16:1, 4-18:1) + phosphatidylcholine (1-16:0, 2-16:1) <=> cardiolipin (1-16:1, 2-16:1, 3-16:1, 4-18:1) + 1-acylglycerophosphocholine (16:0)  (cytoplasm)
   Genes: TAZ1

103. MLCL (2-16:1, 3-16:1, 4-18:1):PC (1-18:0, 2-16:1) acyltransferase, mitochondrial membrane
   monolysocardiolipin (2-16:1, 3-16:1, 4-18:1) + phosphatidylcholine (1-18:0, 2-16:1) <=> cardiolipin (1-16:1, 2-16:1, 3-16:1, 4-18:1) + 1-acylglycerophosphocholine (18:0)  (cytoplasm)
   Genes: TAZ1

104. MLCL (2-16:1, 3-16:1, 4-18:1):PC (1-18:1, 2-16:1) acyltransferase, mitochondrial membrane
   monolysocardiolipin (2-16:1, 3-16:1, 4-18:1) + phosphatidylcholine (1-18:1, 2-16:1) <=> cardiolipin (1-16:1, 2-16:1, 3-16:1, 4-18:1) + 1-acylglycerophosphocholine (18:1)  (cytoplasm)
   Genes: TAZ1

105. MLCL (1-16:1, 2-16:1, 4-18:1):PC (1-16:0, 2-16:1) acyltransferase, mitochondrial membrane
   monolysocardiolipin (1-16:1, 2-16:1, 4-18:1) + phosphatidylcholine (1-16:0, 2-16:1) <=> cardiolipin (1-16:1, 2-16:1, 3-16:1, 4-18:1) + 1-acylglycerophosphocholine (16:0)  (cytoplasm)
   Genes: TAZ1

106. MLCL (1-16:1, 2-16:1, 4-18:1):PC (1-16:1, 2-16:1) acyltransferase, mitochondrial membrane
   monolysocardiolipin (1-16:1, 2-16:1, 4-18:1) + phosphatidylcholine (1-16:1, 2-16:1) <=> cardiolipin (1-16:1, 2-16:1, 3-16:1, 4-18:1) + 1-acylglycerophosphocholine (16:1)  (cytoplasm)
   Genes: TAZ1

107. MLCL (1-16:1, 2-16:1, 4-18:1):PC (1-18:0, 2-16:1) acyltransferase, mitochondrial membrane
   monolysocardiolipin (1-16:1, 2-16:1, 4-18:1) + phosphatidylcholine (1-18:0, 2-16:1) <=> cardiolipin (1-16:1, 2-16:1, 3-16:1, 4-18:1) + 1-acylglycerophosphocholine (18:0)  (cytoplasm)
   Genes: TAZ1

108. MLCL (1-16:1, 2-16:1, 4-18:1):PC (1-18:1, 2-16:1) acyltransferase, mitochondrial membrane
   monolysocardiolipin (1-16:1, 2-16:1, 4-18:1) + phosphatidylcholine (1-18:1, 2-16:1) <=> cardiolipin (1-16:1, 2-16:1, 3-16:1, 4-18:1) + 1-acylglycerophosphocholine (18:1)  (cytoplasm)
   Genes: TAZ1

109. MLCL (2-18:1, 3-16:0, 4-16:1):PC (1-18:1, 2-16:1) acyltransferase, mitochondrial membrane
   monolysocardiolipin (2-18:1, 3-16:0, 4-16:1) + phosphatidylcholine (1-18:1, 2-16:1) <=> cardiolipin (1-16:1, 2-18:1, 3-16:0, 4-16:1) + 1-acylglycerophosphocholine (18:1)  (cytoplasm)
   Genes: TAZ1

110. MLCL (2-18:1, 3-16:0, 4-16:1):PC (1-16:1, 2-16:1) acyltransferase, mitochondrial membrane
   monolysocardiolipin (2-18:1, 3-16:0, 4-16:1) + phosphatidylcholine (1-16:1, 2-16:1) <=> cardiolipin (1-16:1, 2-18:1, 3-16:0, 4-16:1) + 1-acylglycerophosphocholine (16:1)  (cytoplasm)
   Genes: TAZ1

111. MLCL (2-18:1, 3-16:0, 4-16:1):PC (1-18:0, 2-16:1) acyltransferase, mitochondrial membrane
   monolysocardiolipin (2-18:1, 3-16:0, 4-16:1) + phosphatidylcholine (1-18:0, 2-16:1) <=> cardiolipin (1-16:1, 2-18:1, 3-16:0, 4-16:1) + 1-acylglycerophosphocholine (18:0)  (cytoplasm)
   Genes: TAZ1

112. MLCL (2-18:1, 3-16:0, 4-16:1):PC (1-18:0, 2-18:1) acyltransferase, mitochondrial membrane
   monolysocardiolipin (2-18:1, 3-16:0, 4-16:1) + phosphatidylcholine (1-18:0, 2-18:1) <=> 1-acylglycerophosphocholine (18:0) + cardiolipin (1-18:1, 2-18:1, 3-16:0, 4-16:1)  (cytoplasm)
   Genes: TAZ1

113. MLCL (2-18:1, 3-16:1, 4-16:1):PC (1-18:0, 2-18:1) acyltransferase, mitochondrial membrane
   monolysocardiolipin (2-18:1, 3-16:1, 4-16:1) + phosphatidylcholine (1-18:0, 2-18:1) <=> 1-acylglycerophosphocholine (18:0) + cardiolipin (1-18:1, 2-18:1, 3-16:1, 4-16:1)  (cytoplasm)
   Genes: TAZ1

114. MLCL (2-18:1, 3-18:0, 4-16:1):PC (1-18:0, 2-16:1) acyltransferase, mitochondrial membrane
   monolysocardiolipin (2-18:1, 3-18:0, 4-16:1) + phosphatidylcholine (1-18:0, 2-16:1) <=> cardiolipin (1-16:1, 2-18:1, 3-18:0, 4-16:1) + 1-acylglycerophosphocholine (18:0)  (cytoplasm)
   Genes: TAZ1

115. MLCL (2-18:1, 3-18:0, 4-16:1):PC (1-16:0, 2-16:1) acyltransferase, mitochondrial membrane
   monolysocardiolipin (2-18:1, 3-18:0, 4-16:1) + phosphatidylcholine (1-16:0, 2-16:1) <=> cardiolipin (1-16:1, 2-18:1, 3-18:0, 4-16:1) + 1-acylglycerophosphocholine (16:0)  (cytoplasm)
   Genes: TAZ1

116. MLCL (2-18:1, 3-18:0, 4-16:1):PC (1-16:1, 2-16:1) acyltransferase, mitochondrial membrane
   monolysocardiolipin (2-18:1, 3-18:0, 4-16:1) + phosphatidylcholine (1-16:1, 2-16:1) <=> cardiolipin (1-16:1, 2-18:1, 3-18:0, 4-16:1) + 1-acylglycerophosphocholine (16:1)  (cytoplasm)
   Genes: TAZ1

117. MLCL (2-18:1, 3-18:0, 4-16:1):PC (1-18:1, 2-16:1) acyltransferase, mitochondrial membrane
   monolysocardiolipin (2-18:1, 3-18:0, 4-16:1) + phosphatidylcholine (1-18:1, 2-16:1) <=> cardiolipin (1-16:1, 2-18:1, 3-18:0, 4-16:1) + 1-acylglycerophosphocholine (18:1)  (cytoplasm)
   Genes: TAZ1

118. MLCL (2-18:1, 3-16:0, 4-16:1):PC (1-18:1, 2-18:1) acyltransferase, mitochondrial membrane
   monolysocardiolipin (2-18:1, 3-16:0, 4-16:1) + phosphatidylcholine (1-18:1, 2-18:1) <=> 1-acylglycerophosphocholine (18:1) + cardiolipin (1-18:1, 2-18:1, 3-16:0, 4-16:1)  (cytoplasm)
   Genes: TAZ1

119. MLCL (2-18:1, 3-16:1, 4-16:1):PC (1-18:1, 2-18:1) acyltransferase, mitochondrial membrane
   monolysocardiolipin (2-18:1, 3-16:1, 4-16:1) + phosphatidylcholine (1-18:1, 2-18:1) <=> 1-acylglycerophosphocholine (18:1) + cardiolipin (1-18:1, 2-18:1, 3-16:1, 4-16:1)  (cytoplasm)
   Genes: TAZ1